SRR9220050.asm1 (Gibbons-Lab/2021_microbiome_course_data): Methylglyoxal Metabolism
Organism: an organism or community that the file does not name
8 reactions and 16 genes.
The model file names no subsystems; reactions are grouped by the subsystem or pathway that their identifiers have in BiGG, VMH, KEGG or MetaCyc, so a group may be only a fragment of its pathway.

1. Aminoacetone:oxygen oxidoreductase(deaminating)(flavin-containing), EC 1.4.3.21, 1.4.3.4, 1.4.3.6
   Aminoacetone + H2O + O2 => Hydrogen peroxide + Methylglyoxal + Ammonium  (cytosol)

2. Aldose reductase (methylglyoxal), EC 1.1.1.-
   H+ + Methylglyoxal + NADPH => Acetol cytosol + NADP+  (cytosol)
   Genes: k141_113_15 or k141_113_24 or k141_121_90 or k141_164_54 or k141_170_5 or k141_254_78 or k141_273_91 or k141_293_39 or k141_83_1

3. Glyoxalase III, EC 4.2.1.130
   H2O + Methylglyoxal => H+ + D-Lactate  (cytosol)
   Genes: k141_192_68

4. D-Lactaldehyde:NAD+ 1-oxidoreductase, EC 1.1.1.78, 1.1.1.79
   H+ + Methylglyoxal + NADH => D-Lactaldehyde + NAD+  (cytosol)
   Genes: k141_113_24 or k141_18_51 or k141_293_39

5. Lacaldehyde reductase (R-propane-1,2-diol forming), EC 1.1.1.77
   H+ + D-Lactaldehyde + NADH <=> (R)-Propane-1,2-diol + NAD+  (cytosol)
   Genes: k141_113_24 or k141_293_77

6. Lactoylglutathione lyase, EC 4.4.1.5
   Reduced glutathione + Methylglyoxal => (R)-S-Lactoylglutathione  (cytosol)
   Genes: k141_122_2 or k141_192_68 or k141_254_44

7. Hydroxyacylglutathione hydrolase, EC 3.1.2.6
   H2O + (R)-S-Lactoylglutathione => Reduced glutathione + H+ + D-Lactate  (cytosol)
   Genes: k141_192_68 or k141_273_86

8. Methylglyoxal synthase, EC 4.2.3.3
   Dihydroxyacetone phosphate => Methylglyoxal + Phosphate  (cytosol)
   Genes: k141_234_163 (can also be spontaneous)